MEint6647_SEED_model (celawson87/reverseEcology): genome-scale metabolic model of an organism or community that the file does not name
File MEint6647.xml in the GitHub repository celawson87/reverseEcology.

The model has 553 reactions, 753 metabolites and 341 genes. Metabolites by compartment: cytosol_0 655, extracellular_0 98.
The model file names no subsystems; reactions are grouped by the subsystem or pathway that their identifiers have in BiGG, VMH, KEGG or MetaCyc, so a group may be only a fragment of its pathway.

Subsystems (reactions, genes):
- Reactions with no subsystem: 159, 116
- Transport: 56, 62
- Exchange and demand reactions: 49, 0
- Purine metabolism: 30, 14
- Fatty acid elongation: 18, 3
- Fatty acid biosynthesis: 16, 6
- Pyrimidine metabolism: 15, 17
- Phenylalanine, tyrosine and tryptophan biosynthesis: 13, 13
- Valine, leucine and isoleucine degradation: 12, 7
- Glycine, serine and threonine metabolism: 11, 12
- Glycolysis / Gluconeogenesis: 11, 19
- Pantothenate and CoA biosynthesis: 11, 9
- Citrate cycle (TCA cycle): 10, 7
- Valine, leucine and isoleucine biosynthesis: 9, 6
- Arginine and proline metabolism: 8, 13
- Alanine, aspartate and glutamate metabolism: 7, 8
- Histidine metabolism: 7, 12
- Terpenoid backbone biosynthesis: 7, 3
- Cysteine and methionine metabolism: 6, 5
- Ubiquinone and other terpenoid-quinone biosynthesis: 6, 10
- Pyruvate metabolism: 6, 6
- Peptidoglycan biosynthesis: 6, 5
- Nicotinate and nicotinamide metabolism: 6, 6
- Amino sugar and nucleotide sugar metabolism: 5, 4
- Lysine biosynthesis: 5, 4
- Folate biosynthesis: 4, 3
- One carbon pool by folate: 4, 2
- Nitrogen metabolism: 4, 2
- Carotenoid biosynthesis: 3, 1
- D-Glutamine and D-glutamate metabolism: 3, 3
- beta-Alanine metabolism: 3, 3
- Fatty Acid Degradation: 3, 3
- Porphyrin and chlorophyll metabolism: 3, 3
- Phenylalanine metabolism: 2, 2
- Thiamine metabolism: 2, 2
- D-Alanine metabolism: 2, 3
- Riboflavin metabolism: 2, 1
- Vitamin B6 metabolism: 2, 2
- Glycerophospholipid metabolism: 2, 1
- Glycerolipid metabolism: 2, 6
- Glyoxylate and dicarboxylate metabolism: 2, 2
- Glutathione metabolism: 2, 6
- Lysine degradation: 2, 1
- long-chain fatty acid activation: 2, 1
- aerobic respiration I (cytochrome c): 2, 6
- Pentose phosphate pathway: 1, 1
- Butanoate metabolism: 1, 1
- ophiobolin F biosynthesis: 1, 1
- Carbon fixation in photosynthetic organisms: 1, 1
- Tyrosine metabolism: 1, 1
- ATP biosynthesis: 1, 4
- Tryptophan metabolism: 1, 1
- Propanoate metabolism: 1, 1
- Benzoate degradation: 1, 1
- enterobacterial common antigen biosynthesis: 1, 1
- Carbon fixation pathways in prokaryotes: 1, 5
- aminopropanol phosphate biosynthesis II: 1, 0
- Tropane, piperidine and pyridine alkaloid biosynthesis: 1, 0

Biomass reaction GramNegativeBiomass auto biomass: 0.010648 Dianteisoheptadecanoylphosphatidylglycerol + 0.00309647 FAD + 0.00309647 2-Demethylmenaquinone 8 + 0.241799 L-Isoleucine + 0.50987 Glycine + 0.010648 Diisoheptadecanoylphosphatidylethanolamine + 0.00309647 NADP + 0.427934 L-Alanine + Protein biosynthesis + 0.0761465 L-Cysteine + 0.010648 Diisoheptadecanoylphosphatidylglycerol + 0.00309647 Zn2+ + 0.0250106 core oligosaccharide lipid A + 35.5403 H2O + 0.127801 L-Methionine + 0.154519 L-Phenylalanine + 0.0160207 dGTP + 0.0250106 Peptidoglycan polymer (n subunits) + 0.120677 L-Tyrosine + 0.00309647 CoA + 0.010648 Dianteisoheptadecanoylphosphatidylethanolamine + 0.00309647 Siroheme + 0.135407 GTP + 0.00309647 Cl- + 0.00309647 5-Methyltetrahydrofolate + 0.184355 L-Proline + 0.0908319 UTP + 0.00309647 Tetrahydrofolate + 0.00309647 Cu2+ + 0.352233 L-Valine + 0.010648 Stearoylcardiolipin (B. subtilis) + 0.00309647 10-Formyltetrahydrofolate + 0.375389 L-Leucine + 0.00309647 Spermidine + 0.00309647 Mn2+ + 0.00309647 Mg + 0.200831 L-Aspartate + 0.211073 L-Threonine + 0.285438 L-Lysine + 0.00309647 Putrescine + 0.00309647 Sulfate + 0.010648 Phosphatidylglycerol dioctadecanoyl + 0.010648 Isoheptadecanoylcardiolipin (B. subtilis) + 0.0792636 L-Histidine + 0.0472019 L-Tryptophan + RNA transcription + 0.00309647 TPP + 0.200831 L-Asparagine + 0.0250106 Bactoprenyl diphosphate + 0.179456 L-Serine + 0.219088 L-Glutamine + DNA replication + 0.00309647 Riboflavin + 0.00309647 Ca2+ + 0.0160207 dCTP + 0.00309647 Fe2+ + 0.010648 Anteisoheptadecanoylcardiolipin (B. subtilis) + 0.00309647 GSH + 0.00309647 Pyridoxal phosphate + 0.00309647 NAD + 0.00309647 Calomide + 0.00309647 Menaquinone 8 + 0.0160207 TTP + 0.00309647 Co2+ + 0.00309647 K+ + 0.0160207 dATP + 0.00309647 Ubiquinone-8 + 40.1102 ATP + 0.00309647 fe3 + 0.00309647 ACP + 0.00309647 S-Adenosyl-L-methionine + 0.0841036 CTP + 0.010648 phosphatidylethanolamine dioctadecanoyl + 0.246697 L-Arginine + 0.00309647 Heme + 0.219088 L-Glutamate => 40 ADP + 0.0250106 Peptidoglycan polymer (n-1 subunits) + 0.00309647 Dimethylbenzimidazole + 40 H+ + 0.00309647 Cobinamide + 0.00309647 apo-ACP + Biomass + 0.484601 PPi + 39.9969 Phosphate